One subsystem of Serinicoccus-marinus (paromita98/RECONSTRUCTION-OF-GENOME-SCALE-METABOLIC-MODEL), a genome-scale metabolic model of Serinicoccus marinus: 6 reactions and 2 genes.

reaction | equation | compartment | EC | gene rule | PMID
meso-2,6-diaminoheptanedioate carboxy-lyase (L-lysine-forming) | H+ + meso-2,6-Diaminopimelate → CO2 + L-Lysine | cytosol | 4.1.1.20 | - | -
ATP:L-aspartate 4-phosphotransferase | ATP + L-Aspartate ⇌ ADP + 4-Phospho-L-aspartate | cytosol | 2.7.2.4 | NZ_CP043808_1_2231204_2232415 | -
L-Aspartate-4-semialdehyde:NADP+ oxidoreductase (phosphorylating) | Phosphate + NADP + L-Aspartate4-semialdehyde ⇌ H+ + NADPH + 4-Phospho-L-aspartate | cytosol | 1.2.1.11 | NZ_CP043808_1_2232523_2233602 | -
L-Aspartate-4-semialdehyde hydro-lyase (adding pyruvate and cyclizing) | Pyruvate + L-Aspartate4-semialdehyde → H2O + H+ + (2S,4S)-4-Hydroxy-2,3,4,5-tetrahydrodipicolinate | cytosol | 4.3.3.7, 4.2.1.52 | - | -
2,3,4,5-Tetrahydrodipicolinate:NAD+ oxidoreductase | H+ + NADH + (2S,4S)-4-Hydroxy-2,3,4,5-tetrahydrodipicolinate → H2O + NAD + tetrahydrodipicolinate | cytosol | 1.17.1.8, 1.3.1.26 | - | -
2,3,4,5-Tetrahydrodipicolinate:NADP+ oxidoreductase | H+ + NADPH + (2S,4S)-4-Hydroxy-2,3,4,5-tetrahydrodipicolinate → H2O + NADP + tetrahydrodipicolinate | cytosol | 1.17.1.8, 1.3.1.26 | - | -

Genes: NZ_CP043808_1_2231204_2232415, NZ_CP043808_1_2232523_2233602

Subsystem: L-lysine biosynthesis III